GCA_029023865.1 (dienerlab/2026_strain_course): pyrimidine deoxyribonucleotides de novo biosynthesis I
Organism: an organism or community that the file does not name
53 reactions and 15 genes.

1. ATP phosphohydrolase (protein-secreting) (rxn00062_c0), EC 7.6.2.2
   H2O + ATP → Phosphate + H+ + ADP  (cytosol)
   Genes: CP118969_1_626 or CP118969_1_1165 or CP118969_1_1238 or CP118969_1_1552 or CP118969_1_1613 or CP118969_1_423 or CP118969_1_696 or CP118969_1_697
   KEGG R00086; MetaNetX MNXR96131

2. NAD+ phosphohydrolase (rxn00076_c0), EC 3.6.1.23, 3.6.1.9
   H2O + NAD → 2 H+ + AMP + Nicotinamide ribonucleotide  (cytosol)
   Genes: CP118969_1_182
   KEGG R00103; MetaNetX MNXR101861

3. ATP:2'-deoxy-5-hydroxymethylcytidine-5'-diphosphate phosphotransferase (rxn00107_c0), EC 2.7.4.6
   ATP + 2'-Deoxy-5-hydroxymethylcytidine-5'-diphosphate ⇌ ADP + 2'-Deoxy-5-hydroxymethylcytidine-5'-triphosphate  (cytosol)
   KEGG R00139; MetaNetX MNXR106405

4. ATP:5-hydroxymethyldeoxycytidylate phosphotransferase (rxn00108_c0), EC 2.7.4.12, 2.7.4.13, 2.7.4.9
   ADP + 2'-Deoxy-5-hydroxymethylcytidine-5'-diphosphate ⇌ H+ + ATP + 5-Hydroxymethyldeoxycytidylate  (cytosol)
   Genes: CP118969_1_400
   KEGG R00140; MetaNetX MNXR106406

5. ATP:UDP phosphotransferase (rxn00117_c0), EC 2.7.4.6
   ATP + UDP ⇌ ADP + UTP  (cytosol)
   KEGG R00156; MetaNetX MNXR101935

6. UTP phosphohydrolase (rxn00120_c0), EC 3.6.1.15
   H2O + UTP → Phosphate + H+ + UDP  (cytosol)
   Genes: CP118969_1_1552
   KEGG R00159; MetaNetX MNXR101933

7. Uridine triphosphate pyrophosphohydrolase (rxn00463_c0), EC 3.6.1.23, 3.6.1.9
   H2O + UTP → PPi + 2 H+ + UMP  (cytosol)
   Genes: CP118969_1_182
   KEGG R00662; MetaNetX MNXR102055

8. FAD nucleotidohydrolase (rxn00121_c0), EC 3.6.1.23, 3.6.1.9
   H2O + FAD → 2 H+ + AMP + FMN  (cytosol)
   Genes: CP118969_1_182
   KEGG R00160; MetaNetX MNXR99209

9. TMDSf (rxn11007_c0), EC 2.1.1.45
   5-10-Methylenetetrahydrofolate + dUMP + FMNH2 ⇌ H+ + FMN + Tetrahydrofolate + dTMP  (cytosol)
   Genes: CP118969_1_886

10. ATP:dTMP phosphotransferase (rxn01513_c0), EC 2.7.4.12, 2.7.4.13, 2.7.4.9
   H+ + ATP + dTMP ⇌ ADP + dTDP  (cytosol)
   Genes: CP118969_1_400
   KEGG R02094; MetaNetX MNXR97804

11. ATP:dTDP phosphotransferase (rxn01512_c0), EC 2.7.4.6
   ATP + dTDP ⇌ ADP + TTP  (cytosol)
   KEGG R02093; MetaNetX MNXR101937

12. NUCLEOSIDE-TRIPHOSPHATASE-RXN (rxn38189_c0), EC 3.6.1.15
   H2O + TTP → Phosphate + H+ + dTDP  (cytosol)
   Genes: CP118969_1_1552

13. UDP-glucose glucophosphohydrolase (rxn00212_c0), EC 3.6.1.23, 3.6.1.9
   H2O + UDP-glucose → 2 H+ + UMP + Glucose-1-phosphate  (cytosol)
   Genes: CP118969_1_182
   MetaNetX MNXR105070

14. ATP:GDP phosphotransferase (rxn00237_c0), EC 2.7.4.6
   ATP + GDP ⇌ ADP + GTP  (cytosol)
   KEGG R00330; MetaNetX MNXR96119

15. GTP phosphohydrolase (vesicle-releasing) (rxn00241_c0), EC 3.6.1.15
   H2O + GTP → Phosphate + H+ + GDP  (cytosol)
   Genes: CP118969_1_1552
   KEGG R00335; MetaNetX MNXR102043

16. GTP diphosphohydrolase (diphosphate-forming) (rxn00301_c0), EC 3.6.1.23, 3.6.1.9
   H2O + GTP → PPi + 2 H+ + GMP  (cytosol)
   Genes: CP118969_1_182
   KEGG R00426; MetaNetX MNXR102052

17. 3'-phosphoadenylyl-sulfate sulfohydrolase (rxn00359_c0), EC 3.6.1.23, 3.6.1.9
   H2O + 3-phosphoadenylylsulfate → 2 H+ + Adenosine 3-5-bisphosphate + Sulfate  (cytosol)
   Genes: CP118969_1_182
   KEGG R00507; MetaNetX MNXR102378

18. Thiamin diphosphate phosphohydrolase (rxn00436_c0), EC 3.6.1.15
   H2O + TPP → Phosphate + 2 H+ + Thiamine phosphate  (cytosol)
   Genes: CP118969_1_1552
   KEGG R00615; MetaNetX MNXR104756

19. XTP pyrophosphohydrolase (rxn01962_c0), EC 3.6.1.23, 3.6.1.9
   H2O + XTP → PPi + 2 H+ + XMP  (cytosol)
   Genes: CP118969_1_182
   KEGG R02720; MetaNetX MNXR102051

20. Deamino-NAD+ nucleotidohydrolase (rxn02154_c0), EC 3.6.1.23, 3.6.1.9
   H2O + Deamido-NAD → 2 H+ + AMP + Nicotinate ribonucleotide  (cytosol)
   Genes: CP118969_1_182
   KEGG R03004; MetaNetX MNXR97624

21. Dephospho-CoA nucleotidohydrolase (rxn02176_c0), EC 3.6.1.23, 3.6.1.9
   H2O + Dephospho-CoA → 2 H+ + AMP + Phosphopantetheine  (cytosol)
   Genes: CP118969_1_182
   KEGG R03036; MetaNetX MNXR97763

22. Dinucleotide nucleotidohydrolase (rxn05763_c0), EC 3.6.1.23, 3.6.1.9
   H2O + Dinucleotide → 2 Mononucleotide  (cytosol)
   Genes: CP118969_1_182
   KEGG R00056; MetaNetX MNXR106363

23. ATP:deoxynucleoside-phosphate phosphotransferase (rxn06630_c0), EC 2.7.4.25, 2.7.4.14, 2.7.4.13
   ATP + Deoxynucleoside phosphate ⇌ ADP + Deoxynucleoside diphosphate  (cytosol)
   Genes: CP118969_1_400 or CP118969_1_709

24. nucleoside-triphosphatase (XTP) (rxn09012_c0), EC 3.6.1.15
   H2O + XTP → Phosphate + H+ + XDP  (cytosol)
   Genes: CP118969_1_1552
   MetaNetX MNXR102041

25. inosine triphosphate pyrophosphatase (rxn11771_c0), EC 3.6.1.23, 3.6.1.9
   H2O + 6-Thioinosine-5'-triphosphate → PPi + H+ + 6-Thioinosine 5'-monophosphate  (cytosol)
   Genes: CP118969_1_182
   KEGG R08243; MetaNetX MNXR111800

26. ATP:nucleoside-diphosphate phosphotransferase (rxn00238_c0), EC 2.7.4.6
   ATP + NDP ⇌ ADP + NTP  (cytosol)
   KEGG R00331; MetaNetX MNXR106478

27. NTP phosphohydrolase (rxn01666_c0), EC 3.6.1.15
   H2O + NTP → Phosphate + H+ + NDP  (cytosol)
   Genes: CP118969_1_1552
   KEGG R02319; MetaNetX MNXR107440

28. CTP phosphohydrolase (rxn00408_c0), EC 3.6.1.15
   H2O + CTP → Phosphate + H+ + CDP  (cytosol)
   Genes: CP118969_1_1552
   KEGG R00569; MetaNetX MNXR102045

29. ATP:CDP phosphotransferase (rxn00409_c0), EC 2.7.4.6
   ATP + CDP ⇌ ADP + CTP  (cytosol)
   KEGG R00570; MetaNetX MNXR101936

30. 2'-Deoxycytidine diphosphate:oxidized-thioredoxin 2'-oxidoreductase (rxn06076_c0), EC 1.17.4.1
   CDP + trdrd → H2O + dCDP + trdox  (cytosol)
   Genes: CP118969_1_1546 and CP118969_1_1547
   KEGG R02024; MetaNetX MNXR104064

31. ATP:dCDP phosphotransferase (rxn01673_c0), EC 2.7.4.6
   ATP + dCDP ⇌ ADP + dCTP  (cytosol)
   KEGG R02326; MetaNetX MNXR101939

32. nucleoside triphosphate phosphohydrolase (rxn10584_c0), EC 3.6.1.15
   H2O + dCTP → Phosphate + H+ + dCDP  (cytosol)
   Genes: CP118969_1_1552
   MetaNetX MNXR102046

33. 2'-Deoxyribonucleoside diphosphate:oxidized-thioredoxin 2'-oxidoreductase (rxn06641_c0), EC 1.17.4.1
   H2O + trdox + 2'-Deoxyribonucleoside diphosphate ⇌ trdrd + Ribonucleoside diphosphate  (cytosol)
   Genes: CP118969_1_1546 and CP118969_1_1547
   KEGG R04294; MetaNetX MNXR108790

34. 2'-Deoxyadenosine 5'-diphosphate:oxidized-thioredoxin 2'-oxidoreductase (rxn05231_c0), EC 1.17.4.1
   ADP + trdrd → H2O + dADP + trdox  (cytosol)
   Genes: CP118969_1_1546 and CP118969_1_1547
   KEGG R02017; MetaNetX MNXR104060

35. ATP:dADP phosphotransferase (rxn00839_c0), EC 2.7.4.6
   ATP + dADP ⇌ ADP + dATP  (cytosol)
   KEGG R01137; MetaNetX MNXR101940

36. nucleoside triphosphate phosphohydrolase (rxn10583_c0), EC 3.6.1.15
   H2O + dATP → Phosphate + H+ + dADP  (cytosol)
   Genes: CP118969_1_1552
   MetaNetX MNXR102042

37. 2'-Deoxyguanosine 5'-diphosphate:oxidized-thioredoxin 2'-oxidoreductase (rxn05233_c0), EC 1.17.4.1
   GDP + trdrd → H2O + dGDP + trdox  (cytosol)
   Genes: CP118969_1_1546 and CP118969_1_1547
   KEGG R02019; MetaNetX MNXR104062

38. ATP:dGDP phosphotransferase (rxn01353_c0), EC 2.7.4.6
   ATP + dGDP ⇌ ADP + dGTP  (cytosol)
   KEGG R01857; MetaNetX MNXR96118

39. 2'-Deoxyguanosine 5'-triphosphate diphosphohydrolase (rxn01351_c0), EC 3.6.1.23, 3.6.1.9
   H2O + dGTP → PPi + 2 H+ + dGMP  (cytosol)
   Genes: CP118969_1_182
   KEGG R01855; MetaNetX MNXR102049

40. ATP:(d)GMP phosphotransferase (rxn01509_c0), EC 2.7.4.12, 2.7.4.13, 2.7.4.9
   H+ + ATP + dGMP ⇌ ADP + dGDP  (cytosol)
   Genes: CP118969_1_2110 or CP118969_1_400
   KEGG R02090; MetaNetX MNXR97320

41. nucleoside triphosphate phosphohydrolase (rxn09516_c0), EC 3.6.1.15
   H2O + dGTP → Phosphate + H+ + dGDP  (cytosol)
   Genes: CP118969_1_1552
   MetaNetX MNXR102044

42. 2'-Deoxyuridine 5'-diphosphate:oxidized-thioredoxin 2'-oxidoreductase (rxn06075_c0), EC 1.17.4.1
   UDP + trdrd → H2O + dUDP + trdox  (cytosol)
   Genes: CP118969_1_1546 and CP118969_1_1547
   KEGG R02018; MetaNetX MNXR104066

43. ATP:dUMP phosphotransferase (rxn01517_c0), EC 2.7.4.12, 2.7.4.13, 2.7.4.9
   H+ + ATP + dUMP ⇌ ADP + dUDP  (cytosol)
   Genes: CP118969_1_400
   KEGG R02098; MetaNetX MNXR105160

44. ATP:dUDP phosphotransferase (rxn01678_c0), EC 2.7.4.6
   ATP + dUDP ⇌ ADP + dUTP  (cytosol)
   KEGG R02331; MetaNetX MNXR101938

45. dUTP nucleotidohydrolase (rxn01519_c0), EC 3.6.1.23, 3.6.1.9
   H2O + dUTP → PPi + 2 H+ + dUMP  (cytosol)
   Genes: CP118969_1_182
   KEGG R02100; MetaNetX MNXR97822

46. 5,10-Methylenetetrahydrofolate:dUMP C-methyltransferase (rxn01520_c0), EC 2.1.1.45
   5-10-Methylenetetrahydrofolate + dUMP → Dihydrofolate + dTMP  (cytosol)
   Genes: CP118969_1_886
   KEGG R02101; MetaNetX MNXR104889

47. dUTP nucleotidohydrolase (rxn01677_c0), EC 3.6.1.15
   H2O + dUTP → Phosphate + H+ + dUDP  (cytosol)
   Genes: CP118969_1_1552
   KEGG R02330; MetaNetX MNXR102047

48. ITP phosphohydrolase (rxn00513_c0), EC 3.6.1.15
   H2O + ITP → Phosphate + H+ + IDP  (cytosol)
   Genes: CP118969_1_1552
   KEGG R00719; MetaNetX MNXR100892

49. ATP:IDP phosphotransferase (rxn00515_c0), EC 2.7.4.6
   ATP + IDP ⇌ ADP + ITP  (cytosol)
   KEGG R00722; MetaNetX MNXR101941

50. Inosine 5'-triphosphate pyrophosphohydrolase (rxn00514_c0), EC 3.6.1.23, 3.6.1.9
   H2O + ITP → PPi + 2 H+ + IMP  (cytosol)
   Genes: CP118969_1_182
   KEGG R00720; MetaNetX MNXR102056

51. ATP:dIDP phosphotransferase (rxn02517_c0), EC 2.7.4.6
   ATP + dIDP ⇌ ADP + dITP  (cytosol)
   KEGG R03530; MetaNetX MNXR101934

52. 2'-Deoxyinosine-5'-triphosphate pyrophosphohydrolase (rxn02518_c0), EC 3.6.1.23, 3.6.1.9
   H2O + dITP → PPi + 2 H+ + dIMP  (cytosol)
   Genes: CP118969_1_182
   KEGG R03531; MetaNetX MNXR102050

53. nucleoside-triphosphatase (dITP) (rxn09011_c0), EC 3.6.1.15
   H2O + dITP → Phosphate + H+ + dIDP  (cytosol)
   Genes: CP118969_1_1552

Genes: CP118969_1_626, CP118969_1_1165, CP118969_1_1238, CP118969_1_1552, CP118969_1_1613, CP118969_1_423, CP118969_1_696, CP118969_1_697, CP118969_1_182, CP118969_1_400, CP118969_1_2110, CP118969_1_886, CP118969_1_1546, CP118969_1_1547, CP118969_1_709